iAF1260_fromGAMS (auz107/DS_Lab): Arginine and proline metabolism
Organism: an organism or community that the file does not name
44 reactions.
The model file names no subsystems; reactions are grouped by the subsystem or pathway that their identifiers have in BiGG, VMH, KEGG or MetaCyc, so a group may be only a fragment of its pathway.

- H2O [periplasm] + N2-Acetyl-L-ornithine [cytosol] -> Acetate [periplasm] + Ornithine [periplasm]. acetylornithine deacetylase (EC 3.5.1.14, 3.5.1.16), no gene assigned.
- Carbamoyl phosphate [cytosol] + Ornithine [periplasm] <-> Phosphate [periplasm] + citr-L [cytosol] + H+ [periplasm]. ornithine carbamoyltransferase (EC 2.1.3.3), no gene assigned.
- asp-L [periplasm] + citr-L [cytosol] + ATP [cytosol] -> AMP [periplasm] + N(omega)-(L-Arginino)succinate [cytosol] + H+ [periplasm] + Diphosphate [cytosol]. argininosuccinate synthase (EC 6.3.4.5), no gene assigned.
- N(omega)-(L-Arginino)succinate [cytosol] <-> Fumarate [periplasm] + arg-L [periplasm]. argininosuccinate lyase (EC 4.3.2.1), no gene assigned.
- H+ + arg-L -> Agmatine + CO2 in the periplasm. arginine decarboxylase (EC 4.1.1.19), no gene assigned.
- Agmatine + H2O -> Urea + Putrescine in the periplasm. agmatinase (EC 3.5.3.11), no gene assigned.
- Putrescine [periplasm] + 2-Oxoglutarate [periplasm] -> 4-Aminobutanal [cytosol] + glu-L [periplasm]. Putrescine Transaminase (EC 2.6.1.29, 2.6.1.82), no gene assigned.
- H2O [periplasm] + 4-Aminobutanal [cytosol] + Nicotinamide adenine dinucleotide [cytosol] -> 4-Aminobutanoate [periplasm] + 2 H+ [periplasm] + Nicotinamide adenine dinucleotide - reduced [cytosol]. Aminobutyraldehyde dehydrogenase (EC 1.2.1.-, 1.2.1.19, 1.2.1.3), no gene assigned.
- 2-Oxoglutarate [periplasm] + 4-Aminobutanoate [periplasm] -> Succinic semialdehyde [cytosol] + glu-L [periplasm]. _4-aminobutyrate transaminase (EC 2.6.1.19), no gene assigned.
- Acetyl-CoA [cytosol] + glu-L [periplasm] -> Coenzyme A [cytosol] + H+ [periplasm] + N-Acetyl-L-glutamate [cytosol]. N-acetylglutamate synthase (EC 2.3.1.1), no gene assigned.
- ATP + N-Acetyl-L-glutamate -> N-Acetyl-L-glutamyl 5-phosphate + ADP in the cytosol. acetylglutamate kinase (EC 2.7.2.8), no gene assigned.
- Phosphate [periplasm] + N-Acetyl-L-glutamate 5-semialdehyde [cytosol] + Nicotinamide adenine dinucleotide phosphate [cytosol] <-> Nicotinamide adenine dinucleotide phosphate - reduced [cytosol] + N-Acetyl-L-glutamyl 5-phosphate [cytosol] + H+ [periplasm]. N-acetyl-g-glutamyl-phosphate reductase (EC 1.2.1.38), no gene assigned.
- N2-Acetyl-L-ornithine [cytosol] + 2-Oxoglutarate [periplasm] <-> glu-L [periplasm] + N-Acetyl-L-glutamate 5-semialdehyde [cytosol]. acetylornithine transaminase (EC 2.6.1.11), no gene assigned.
- H2O [periplasm] + N-Acetyl-L-glutamate 5-semialdehyde [cytosol] -> Acetate [periplasm] + L-Glutamate 5-semialdehyde [cytosol]. N-acetylornithine deacetylase, no gene assigned.
- L-Glutamate 5-semialdehyde [cytosol] -> H2O [periplasm] + 1-Pyrroline-5-carboxylate [cytosol] + H+ [periplasm]. L-glutamate 5-semialdehyde dehydratase (spontaneous), no gene assigned.
- 1-Pyrroline-5-carboxylate [cytosol] + 2 H2O [periplasm] + Nicotinamide adenine dinucleotide [cytosol] -> glu-L [periplasm] + H+ [periplasm] + Nicotinamide adenine dinucleotide - reduced [cytosol]. _1-pyrroline-5-carboxylate dehydrogenase (EC 1.2.1.88, 1.5.1.12), no gene assigned.
- ATP [cytosol] + glu-L [periplasm] -> L-Glutamate 5-phosphate [cytosol] + ADP [cytosol]. glutamate 5-kinase (EC 2.7.2.11), no gene assigned.
- Nicotinamide adenine dinucleotide phosphate - reduced [cytosol] + H+ [periplasm] + L-Glutamate 5-phosphate [cytosol] -> Phosphate [periplasm] + L-Glutamate 5-semialdehyde [cytosol] + Nicotinamide adenine dinucleotide phosphate [cytosol]. glutamate-5-semialdehyde dehydrogenase (EC 1.2.1.41), no gene assigned.
- glu-L [periplasm] + 2-keto-4-methylthiobutyrate [cytosol] -> met-L [periplasm] + 2-Oxoglutarate [periplasm]. _2-keto-4-methylthiobutyrate transamination (EC 2.6.1.5, 2.6.1.57), no gene assigned.
- 2-Oxoglutarate [periplasm] + N2-Succinyl-L-ornithine [cytosol] -> glu-L [periplasm] + N2-Succinyl-L-glutamate 5-semialdehyde [cytosol]. Succinylornithine transaminase (EC 2.6.1.81), no gene assigned.
- N2-Succinyl-L-glutamate 5-semialdehyde [cytosol] + H2O [periplasm] + Nicotinamide adenine dinucleotide [cytosol] -> N2-Succinyl-L-glutamate [cytosol] + 2 H+ [periplasm] + Nicotinamide adenine dinucleotide - reduced [cytosol]. Succinylglutamic semialdehyde dehydrogenase (EC 1.2.1.71), no gene assigned.
- N2-Succinyl-L-glutamate [cytosol] + H2O [periplasm] -> Succinate [periplasm] + glu-L [periplasm]. Succinylglutamate desuccinylase (EC 3.5.1.96), no gene assigned.
- Nicotinamide adenine dinucleotide phosphate - reduced [cytosol] + 1-Pyrroline-5-carboxylate [cytosol] + 2 H+ [periplasm] -> pro-L [periplasm] + Nicotinamide adenine dinucleotide phosphate [cytosol]. pyrroline-5-carboxylate reductase (EC 1.5.1.2), no gene assigned.
- pro-L [periplasm] + Flavin adenine dinucleotide oxidized [cytosol] -> H+ [periplasm] + 1-Pyrroline-5-carboxylate [cytosol] + Flavin adenine dinucleotide reduced [cytosol]. Proline dehydrogenase (EC 1.5.-.-, 1.5.99.8), no gene assigned.
- H2O [periplasm] + Nicotinamide adenine dinucleotide [cytosol] + Succinic semialdehyde [cytosol] -> 2 H+ [periplasm] + Succinate [periplasm] + Nicotinamide adenine dinucleotide - reduced [cytosol]. succinate-semialdehyde dehydrogenase (NAD) (EC 1.2.1.16, 1.2.1.24), no gene assigned.
- H2O [periplasm] + Succinic semialdehyde [cytosol] + Nicotinamide adenine dinucleotide phosphate [cytosol] -> Nicotinamide adenine dinucleotide phosphate - reduced [cytosol] + Succinate [periplasm] + 2 H+ [periplasm]. succinate-semialdehyde dehydrogenase (NADP) (EC 1.2.1.16, 1.2.1.79), no gene assigned.
- S-Adenosylmethioninamine [cytosol] + Putrescine [periplasm] -> Spermidine [periplasm] + 5-Methylthioadenosine [cytosol] + H+ [periplasm]. spermidine synthase (EC 2.5.1.16), no gene assigned.
- H2O [periplasm] + 5-Methylthioadenosine [cytosol] -> Adenine [periplasm] + 5-Methylthio-D-ribose [cytosol]. methylthioadenosine nucleosidase (EC 3.2.2.16, 3.2.2.9), no gene assigned.
- ATP [cytosol] + 5-Methylthio-D-ribose [cytosol] -> ADP [cytosol] + 5-Methylthio-5-deoxy-D-ribose 1-phosphate [cytosol] + H+ [periplasm]. _5-methylthioribose kinase (EC 2.7.1.100), no gene assigned.
- 5-Methylthio-5-deoxy-D-ribose 1-phosphate <-> 5-Methylthio-5-deoxy-D-ribulose 1-phosphate in the cytosol. _5-methylthioribose-1-phosphate isomerase (EC 5.3.1.23), no gene assigned.
- 5-Methylthio-5-deoxy-D-ribulose 1-phosphate [cytosol] -> 2,3-diketo-5-methylthio-1-phosphopentane [cytosol] + H2O [periplasm]. _5-Methylthio-5-deoxy-D-ribulose 1-phosphate dehydratase (EC 4.2.1.109), no gene assigned.
- H2O [periplasm] + 2,3-diketo-5-methylthio-1-phosphopentane [cytosol] + O2 [periplasm] -> 2 H+ [periplasm] + Phosphate [periplasm] + Formate [periplasm] + 2-keto-4-methylthiobutyrate [cytosol]. _2,3-diketo-5-methylthio-1-phosphopentane degradation reaction, no gene assigned.
- 3 H2O [periplasm] + 2 Nicotinamide adenine dinucleotide [cytosol] + 2,3-diketo-5-methylthio-1-phosphopentane [cytosol] -> Formate [periplasm] + 4 H+ [periplasm] + Phosphate [periplasm] + 2-keto-4-methylthiobutyrate [cytosol] + 2 Nicotinamide adenine dinucleotide - reduced [cytosol]. _2,3-diketo-5-methylthio-1-phosphopentane degradation reaction, no gene assigned.
- Reduced glutathione [periplasm] + Spermidine [periplasm] + ATP [cytosol] -> ADP [cytosol] + Glutathionylspermidine [cytosol] + H+ [periplasm] + Phosphate [periplasm]. Glutathionylspermidine synthetase (EC 6.3.1.8, 6.3.1.9), no gene assigned.
- H2O [periplasm] + Glutathionylspermidine [cytosol] -> Reduced glutathione [periplasm] + Spermidine [periplasm]. Glutathionylspermidine amidase (EC 3.5.1.-, 3.5.1.78), no gene assigned.
- Spermidine [periplasm] + Acetyl-CoA [cytosol] -> Coenzyme A [cytosol] + H+ [periplasm] + N1-Acetylspermidine [cytosol]. Spermidine acetyltransferase (EC 2.3.1.57), no gene assigned.
- Spermidine [periplasm] + Acetyl-CoA [cytosol] -> N8-Acetylspermidine [cytosol] + H+ [periplasm] + Coenzyme A [cytosol]. Spermidine acetyltransferase (N8) (EC 2.3.1.57, 2.6.1.29), no gene assigned.
- H+ + arg-L -> Agmatine + CO2 in the periplasm. arginine decarboxylase (EC 4.1.1.19), no gene assigned.
- Succinyl-CoA [cytosol] + arg-L [periplasm] -> N2-Succinyl-L-arginine [cytosol] + H+ [periplasm] + Coenzyme A [cytosol]. Arginine succinyltransferase (EC 2.3.1.109), no gene assigned.
- 2 H+ [periplasm] + 2 H2O [periplasm] + N2-Succinyl-L-arginine [cytosol] -> N2-Succinyl-L-ornithine [cytosol] + CO2 [periplasm] + 2 Ammonium [periplasm]. Succinylarginine dihydrolase (EC 3.5.3.23), no gene assigned.
- H+ + Ornithine -> Putrescine + CO2 in the periplasm. Ornithine Decarboxylase (EC 4.1.1.17), no gene assigned.
- H+ [periplasm] + S-Adenosyl-L-methionine [cytosol] -> S-Adenosylmethioninamine [cytosol] + CO2 [periplasm]. adenosylmethionine decarboxylase (EC 4.1.1.50), no gene assigned.
- L-Prolinylglycine + H2O -> Glycine + pro-L in the periplasm. aminopeptidase (pro-gly), no gene assigned.
- gln-L [periplasm] + H2O [periplasm] + 2 ATP [cytosol] + Bicarbonate [cytosol] -> glu-L [periplasm] + Carbamoyl phosphate [cytosol] + Phosphate [periplasm] + 2 ADP [cytosol] + 2 H+ [periplasm]. carbamoyl-phosphate synthase (glutamine-hydrolysing) (EC 6.3.5.5), no gene assigned.